One subsystem of AGORA2 Lactobacillus plantarum IPLA88, a genome-scale metabolic model of Lactobacillus plantarum IPLA88, version 2.01: 4 reactions and 10 genes.
Reactions are grouped by the subsystem they have in other AGORA2 strains.

reaction | equation | compartment | EC | gene rule | PMID
Adenine Phosphoribosyltransferase | Adenine + 5-Phospho-alpha-D-ribose 1-diphosphate -> AMP + Diphosphate | cytoplasm | 2.4.2.7, 2.4.2.8 | C7M33_RS00155 or L103_RS14845 or C7M33_RS11755 or L103_RS00475 | -
Guanine Phosphoribosyltransferase | Guanine + 5-Phospho-alpha-D-ribose 1-diphosphate -> GMP + Diphosphate | cytoplasm | 2.4.2.22, 2.4.2.7, 2.4.2.8 | L103_RS09460 | -
Hypoxanthine Phosphoribosyltransferase (Hypoxanthine) | Hypoxanthine + 5-Phospho-alpha-D-ribose 1-diphosphate -> IMP + Diphosphate | cytoplasm | 2.4.2.8 | L103_RS09460 | -
uracil phosphoribosyltransferase | 5-Phospho-alpha-D-ribose 1-diphosphate + uracil -> Diphosphate + UMP | cytoplasm | 2.4.2.9 | (upp or L103_RS09030 or L103_RS11655 or WP_044432952.1 or L103_RS08080) and (L103_RS11655 or L103_RS09030) | -

Genes: C7M33_RS00155, L103_RS14845, C7M33_RS11755, L103_RS00475, L103_RS09460, upp, L103_RS09030, L103_RS11655, WP_044432952.1, L103_RS08080

Subsystem: Nucleotide salvage pathway